One subsystem of Path2Models BMID000000142465, a genome-scale metabolic model of Nocardiopsis alba (strain ATCC BAA-2165 / BE74): 3 reactions and 5 genes.
The model assigns no subsystems; reactions are grouped by the KEGG pathway of their KEGG reaction, so a group may be only a fragment of its pathway. Arrows are two-way because the pipeline did not curate directions.

1. ATP:D-glucose 6-phosphotransferase, EC 2.7.1.1, 2.7.1.2
   H(+) + beta-D-glucose 6-phosphate(2-) + ADP ⇌ ATP + D-glucopyranose  (intracellular)
   Genes: B005_0089 or B005_2742

2. FMNH2:NADP+ oxidoreductase, EC 1.5.1.-, 1.5.1.29, 1.5.1.38, 1.5.1.39
   2 H(+) + flavin mononucleotide + NADPH ⇌ FMNH2 + NADP(+)  (intracellular)
   Genes: B005_0881 or B005_3977 or B005_5170

3. FMNH2:NAD+ oxidoreductase, EC 1.5.1.-, 1.5.1.29, 1.5.1.39, 1.5.1.41, 1.5.1.42
   2 H(+) + NADH(2-) + flavin mononucleotide ⇌ FMNH2 + NAD(+)  (intracellular)
   Genes: B005_0881 or B005_3977 or B005_5170

Genes: B005_0089, B005_2742, B005_0881, B005_3977, B005_5170

Subsystem: Butirosin and neomycin biosynthesis